AGORA2 Porphyromonadaceae nov ERR2221202: Pyruvate metabolism
Organism: Porphyromonadaceae nov ERR2221202
9 reactions and 10 genes.
Reactions are grouped by the subsystem they have in other AGORA2 strains.

1. aldehyde dehydrogenase (aminoacetaldehyde, nad[c]) (AACGLYDH), EC 1.2.1.3
   Aminoacetaldehyde + H2O + NAD+ <=> Glycine + 2 H+ + NADH  (cytoplasm)
   Genes: ERR2221202.contigs.RAST.CDS.2005

2. acetate kinase (ACKr), EC 2.7.2.1
   Acetate + ATP <=> Acetyl phosphate + ADP  (cytoplasm)
   Genes: ERR2221202.contigs.RAST.CDS.1973

3. phosphotransacetylase (PTAr), EC 2.3.1.8
   Acetyl-CoA + phosphate <=> Acetyl phosphate + CoA  (cytoplasm)
   Genes: ERR2221202.contigs.RAST.CDS.1974

4. alcohol dehydrogenase (butanol) (ALCD4), EC 1.1.1.-
   butanol + NAD+ <=> Butanal + H+ + NADH  (cytoplasm)
   Genes: ERR2221202.contigs.RAST.CDS.1131 and unknown gene

5. Hydroxyacylglutathione Hydrolase (GLYOX), EC 3.1.2.6
   H2O + (R)-S-lactoylglutathionate(1-) => Reduced glutathione + H+ + D-lactate  (cytoplasm)
   Genes: ERR2221202.contigs.RAST.CDS.1990

6. Malic Enzyme (NADP) (ME2), EC 1.1.1.40
   L-malate + NADP+ => CO2 + NADPH + Pyruvate  (cytoplasm)
   Genes: ERR2221202.contigs.RAST.CDS.1290

7. pyruvate formate lyase (PFL), EC 2.3.1.54
   CoA + Pyruvate => Acetyl-CoA + Formate  (cytoplasm)
   Genes: ERR2221202.contigs.RAST.CDS.73 or ERR2221202.contigs.RAST.CDS.100

8. Pyruvate-flavodoxin oxidoreductase (EC 1.2.7.-) (POR4), EC 1.2.7.1
   Acetyl-CoA + CO2 + Reduced ferredoxin <=> CoA + Oxidized ferredoxin + H+ + Pyruvate  (cytoplasm)
   Genes: ERR2221202.contigs.RAST.CDS.910 or ERR2221202.contigs.RAST.CDS.1140

9. phosphoenolpyruvate carboxylase, reversible (PPCr), EC 4.1.1.31
   H+ + Oxaloacetate + phosphate <=> CO2 + H2O + Phosphoenolpyruvate  (cytoplasm)